CP058975 (sDiegoMart/coralme), a genome-scale metabolic model of an organism or community that the file does not name: subsystems with one or two reactions
The model file names no subsystems; reactions are grouped by the subsystem or pathway that their identifiers have in BiGG, VMH, KEGG or MetaCyc, so a group may be only a fragment of its pathway.

Glycolysis
- ATP + 2 H+ + 2-Dehydro-D-gluconate => ADP + 6-Phospho-2-dehydro-D-gluconate in the cytosol. Dehydrogluconokinase (EC 2.7.1.13, 2.7.1.45), encoded by G_PA14_35340 [HXW90_13525].
- Nicotinamide adenine dinucleotide phosphate - reduced + 6-Phospho-2-dehydro-D-gluconate <=> 2 H+ + Nicotinamide adenine dinucleotide phosphate + 6-Phospho-D-gluconate in the cytosol. Phosphogluconate 2 dehydrogenase (EC 1.1.1.43), encoded by G_PA14_35320 [HXW90_13515].

IMP Biosynthesis
- CO2 + 5-amino-1-(5-phospho-D-ribosyl)imidazole <=> H+ + 5-amino-1-(5-phospho-D-ribosyl)imidazole-4-carboxylate in the cytosol. Phosphoribosylaminoimidazole carboxylase (EC 4.1.1.21, 5.4.99.18, 6.3.4.18), encoded by G_PA14_71600 [HXW90_30940] and G_PA14_71620 [HXW90_30945].

Methylglyoxal Metabolism
- H+ + Nicotinamide adenine dinucleotide phosphate - reduced + Methylglyoxal => Nicotinamide adenine dinucleotide phosphate + Acetol in the cytosol. Aldose reductase (methylglyoxal) (EC 1.1.1.-, 1.1.1.346), encoded by G_PA14_53850 [HXW90_16920].
- H2O + (R)-S-Lactoylglutathione => H+ + D-Lactate + Reduced glutathione in the cytosol. Hydroxyacylglutathione hydrolase (EC 3.1.2.6), encoded by G_PA14_41080 [HXW90_17580].

Other Amino Acid Metabolism
- H2O + Acetamide => Ammonium + Acetate in the cytosol. Amidase (EC 3.5.1.4), encoded by G_PA14_20560 [HXW90_13205].

beta-Alanine metabolism
- Pyruvate + Beta-Alanine <=> Malonate semialdehyde + L-Alanine in the cytosol. B alanine pyruvate aminotransferase (EC 2.6.1.18), encoded by G_PA14_01620 [HXW90_03220].

Sulfur metabolism
- Adenosine 5'-phosphosulfate + Reduced thioredoxin => 2 H+ + AMP + Sulfite + Oxidized thioredoxin in the cytosol. Adenosine 5'-phosphosulfate reductase; (EC 1.8.4.10, 1.8.4.8), encoded by G_PA14_41840 [HXW90_23710] and G_PA14_69200 [HXW90_30115].
- O2 + Reduced FMN + Taurine => H2O + H+ + Sulfite + FMN + Aminoacetaldehyde in the cytosol. FMNH2 dependent monooxygenase (EC 1.14.14.5), encoded by G_PA14_19560 [HXW90_29910].

Transport, ABC system
- ATP [cytosol] + H2O [cytosol] + Choline sulfate [periplasm] => ADP [cytosol] + Phosphate [cytosol] + H+ [cytosol] + Choline sulfate [cytosol]. Choline sulfate ABC transporter, encoded by G_PA14_00340 [HXW90_00160] and G_PA14_00360 [HXW90_00165].
- ATP [cytosol] + H2O [cytosol] + Urea [periplasm] => ADP [cytosol] + Phosphate [cytosol] + H+ [cytosol] + Urea [cytosol]. Urea transport via ABC system (periplasm), encoded by G_PA14_64270 [HXW90_02895] and G_PA14_64280 [HXW90_02890] and G_PA14_64290 [HXW90_02885] and G_PA14_64300 [HXW90_02880] and G_PA14_64310 [HXW90_02875].

Nucleotide Metabolism
- ATP + Ammonium + UTP => ADP + Phosphate + 2 H+ + CTP in the cytosol. CTP synthase  NH3 (EC 6.3.4.2), encoded by G_PA14_17290 [HXW90_07150].

Pyrimidine metabolism
- H2O + H+ + CTP => Ammonium + UTP in the cytosol. DCTP deaminase (EC 3.5.4.13), encoded by G_PA14_19090 [HXW90_07225].

Folate biosynthesis
- Dihydroneopterin => Glycolaldehyde + 2 Amino 4 hydroxy 6 hydroxymethyl 7 8 dihydropteridine in the cytosol. Dihydroneopterin aldolase (EC 4.1.2.25), encoded by G_PA14_07590 [HXW90_28630].
- ATP + L-Glutamate + 5,6,7,8-Tetrahydrofolate <=> ADP + Phosphate + H+ + THF-L-glutamate in the cytosol. Tetrahydrofolate:L-glutamate gamma-ligase (ADP-forming) (EC 6.3.2.12, 6.3.2.17), encoded by G_PA14_23880 [HXW90_21210].

Riboflavin metabolism
- 3 H2O + GTP => 2 H+ + Diphosphate + Formate + 2 5 Diamino 6 hydroxy 4 5 phosphoribosylamino pyrimidine in the cytosol. GTP cyclohydrolase II (EC 3.5.4.25), encoded by G_PA14_11510 [HXW90_28030].
- H2O + H+ + 2 5 Diamino 6 hydroxy 4 5 phosphoribosylamino pyrimidine => Ammonium + 5-Amino-6-(5'-phosphoribosylamino)uracil in the cytosol. Diaminohydroxyphosphoribosylaminopyrimidine deaminase (EC 1.1.1.193, 3.5.4.26), encoded by G_PA14_11400 [HXW90_28060].

Fatty Acid Degradation
- ATP + Coenzyme A + Tetradecanoate (n-C14:0) => AMP + Diphosphate + Tetradecanoyl-CoA (n-C14:0CoA) in the cytosol. Fatty acid  CoA ligase  tetradecanoate (EC 6.2.1.-, 6.2.1.3), encoded by G_PA14_21370 [HXW90_24650] or G_PA14_21340 [HXW90_24655] or G_PA14_31470 [HXW90_19195] or G_PA14_13110 [HXW90_05230] or G_PA14_43610 [HXW90_09830].

Central Metabolism
- Flavin adenine dinucleotide oxidized + Glycerol 3-phosphate => Flavin adenine dinucleotide reduced + Dihydroxyacetone phosphate in the cytosol. Glycerol-3-phosphate dehydrogenase (FAD) (EC 1.1.5.3, 1.1.99.5), encoded by G_PA14_17930 [HXW90_06405].
- Succinyl-CoA + Acetoacetate => Succinate + Acetoacetyl-CoA in the cytosol. 3-oxoacid CoA-transferase (Succinyl-CoA: acetoacetate) (EC 2.8.3.5), encoded by G_PA14_38660 [HXW90_11090] and G_PA14_38640 [HXW90_11085].

Glycerolipid metabolism
- H2O + Nicotinamide adenine dinucleotide + D-Glyceraldehyde => 2 H+ + Nicotinamide adenine dinucleotide - reduced + (R)-Glycerate in the cytosol. D-Glyceraldehyde dehydrogenase (EC 1.2.1.3, 1.2.1.-), encoded by G_PA14_11810 [HXW90_27850].

Purine metabolism
- H2O + Guanosine => D-Ribose + Guanine in the cytosol. Ribosylpyrimidine nucleosidase (EC 3.2.2.1, 3.2.2.8), encoded by G_PA14_01760 [HXW90_21070].

Glutathione metabolism
- Hydrogen peroxide + 2 Reduced glutathione => 2 H2O + Oxidized glutathione in the cytosol. Glutathione peridoxase (EC 1.11.1.9), encoded by G_PA14_27520 [HXW90_09380] or G_PA14_47550 [HXW90_22840] or G_PA14_53420 [HXW90_26335].

Terpenoid backbone biosynthesis
- Hydroxymethylglutaryl CoA => Acetyl-CoA + Acetoacetate in the cytosol. Hydroxymethylglutaryl-CoA lyase (EC 4.1.3.4), encoded by G_PA14_38490 [HXW90_19190].

Fatty acid synthesis
- 23 H+ + 16 Nicotinamide adenine dinucleotide phosphate - reduced + 8 Malonyl-CoA + Acetyl-CoA => 7 H2O + 9 Coenzyme A + 16 Nicotinamide adenine dinucleotide phosphate + Octadecanoate (n-C18:0) + 8 CO2 in the cytosol. B-ketoacyl synthetase (octadecanoate) (EC 2.3.1.41, 1.1.1.100, 1.3.1.10, 1.3.1.9, 2.3.1.179, 2.3.1.180, 2.3.1.39, 4.2.1.59), encoded by G_PA14_25650 [HXW90_24030] and G_PA14_25690 [HXW90_24015] and G_PA14_25660 [HXW90_24025] and G_PA14_17190 [HXW90_07115].

Fructose and mannose metabolism
- H+ + GTP + D-Mannose 1-phosphate => Diphosphate + GDP-D-mannose in the cytosol. Mannose 1 phosphate guanylyltransferase (EC 2.7.7.13, 5.3.1.8), encoded by G_PA14_18380 [HXW90_05490].
- Nicotinamide adenine dinucleotide + D-Mannitol <=> H+ + Nicotinamide adenine dinucleotide - reduced + D-Fructose in the cytosol. D-Mannitol:NAD+ 2-oxidoreductase (EC 1.1.1.67), encoded by G_PA14_34360 [HXW90_13630].

Propanoate metabolism
- Nicotinamide adenine dinucleotide + Coenzyme A + (S)-Methylmalonate semialdehyde => Nicotinamide adenine dinucleotide - reduced + CO2 + Propanoyl-CoA in the cytosol. (S)-Methylmalonate semialdehyde:NAD+ oxidoreductase (CoA-propanoylating) (EC 1.2.1.27, 1.2.1.18), encoded by G_PA14_01600 [HXW90_03225].
- H2O + 1-Aminocyclopropane-1-carboxylate => Ammonium + 2-Oxobutanoate in the cytosol. 1-Aminocyclopropane-1-carboxylate endolyase (deaminating) (EC 3.5.99.7), encoded by G_PA14_24190 [HXW90_19305].

NAD Metabolism
- ATP + H2O + L-Glutamine + Deamino-NAD+ => L-Glutamate + H+ + Nicotinamide adenine dinucleotide + AMP + Diphosphate in the cytosol. Nicotinate-mononucleotide adenylyltransferase (EC 6.3.5.1, 6.3.1.5), encoded by G_PA14_64980 [HXW90_02705].
- H2O + NMN => Phosphate + N Ribosylnicotinamide in the cytosol. Nicotinamide ribonucleotide phosphohydrolase (EC 3.1.3.-, 3.1.3.5), encoded by G_PA14_17450 [HXW90_07200] or G_PA14_68390 [HXW90_01310].

Biomass and maintenance functions
- ATP + H2O => ADP + Phosphate + H+ in the cytosol. Nucleoside-triphosphatase (ATP) (EC 3.6.1.15, 3.6.1.3, 3.6.1.5, 3.6.1.8, 3.6.3.1, 3.6.3.10, 3.6.3.11, 3.6.3.12, 3.6.3.14, 3.6.3.15, 3.6.3.16, 3.6.3.17, 3.6.3.18, 3.6.3.19, 3.6.3.2, 3.6.3.20, 3.6.3.21, 3.6.3.22, 3.6.3.23, 3.6.3.24, 3.6.3.25, 3.6.3.26, 3.6.3.27, 3.6.3.28, 3.6.3.29, 3.6.3.3, 3.6.3.30, 3.6.3.31, 3.6.3.32, 3.6.3.33, 3.6.3.34, 3.6.3.35, 3.6.3.36, 3.6.3.37, 3.6.3.38, 3.6.3.39, 3.6.3.4, 3.6.3.40, 3.6.3.41, 3.6.3.42, 3.6.3.43, 3.6.3.44, 3.6.3.46, 3.6.3.47, 3.6.3.48, 3.6.3.49, 3.6.3.5, 3.6.3.50, 3.6.3.51, 3.6.3.52, 3.6.3.53, 3.6.3.54, 3.6.3.6, 3.6.3.7, 3.6.3.8, 3.6.3.9, 3.6.4.1, 3.6.4.10, 3.6.4.11, 3.6.4.12, 3.6.4.13, 3.6.4.2, 3.6.4.3, 3.6.4.4, 3.6.4.5, 3.6.4.6, 3.6.4.7, 3.6.4.8, 3.6.4.9, 3.6.1.-), encoded by G_PA14_65420 [HXW90_02510].
- ATP + H2O => ADP + Phosphate + H+ in the cytosol. ATP maintenance requirement (EC 3.6.4.13, 3.6.3.44, 3.6.4.12, 3.6.3.43, 3.6.4.11, 3.6.3.42, 3.6.4.10, 3.6.3.49, 3.6.3.48, 3.6.3.47, 3.6.3.46, 3.6.3.52, 3.6.3.51, 3.6.3.50, 3.6.3.12, 3.6.4.1, 3.6.3.11, 3.6.4.2, 3.6.3.10, 3.6.3.54, 3.6.4.3, 3.6.3.53, 3.6.4.4, 3.6.3.16, 3.6.4.5, 3.6.3.15, 3.6.4.6, 3.6.3.14, 3.6.4.7, 3.6.4.8, 3.6.4.9, 3.6.3.19, 3.6.3.18, 3.6.3.17, 3.6.3.23, 3.6.3.22, 3.6.3.21, 3.6.3.20, 3.6.3.27, 3.6.3.26, 3.6.3.25, 3.6.3.24, 3.6.3.29, 3.6.3.28, 3.6.3.30, 3.6.3.2, 3.6.3.34, 3.6.1.5, 3.6.3.3, 3.6.3.33, 3.6.3.32, 3.6.3.4, 3.6.3.31, 3.6.3.5, 3.6.1.8, 3.6.3.38, 3.6.3.6, 3.6.3.37, 3.6.3.7, 3.6.3.36, 3.6.3.8, 3.6.3.35, 3.6.3.9, 3.6.1.15, 3.6.3.39, 3.6.3.41, 3.6.3.40, 3.6.1.3, 3.6.3.1), no gene assigned.

Nitrite metabolism
- Reduced thioredoxin + Nitrate => H2O + Oxidized thioredoxin + Nitrite in the cytosol. NTRARz (EC 1.11.1.15), encoded by G_PA14_18690 [HXW90_06460].

Amino Acid Metabolism
- L-Glutamate + N2-Acetyl-L-ornithine <=> N-Acetyl-L-glutamate + Ornithine in the cytosol. Ornithine transacetylase (EC 2.3.1.35, 2.3.1.1), encoded by G_PA14_57210 [HXW90_25110].

Gluconeogenesis
- Coenzyme A + S-Acetyldihydrolipoamide <=> Acetyl-CoA + Dihydrolipoamide in the cytosol. Pyruvate dehydrogenase (dihydrolipoamide) reversible (EC 2.3.1.12, 2.3.1.168), encoded by G_PA14_66310 [HXW90_02285].

Respiration
- ATP + Diphosphate => ADP + Inorganic triphosphate in the cytosol. PPK2r (EC 2.7.4.1), encoded by G_PA14_19410 [HXW90_22055] or G_PA14_69230 [HXW90_30170].
- ATP + Phosphate => ADP + Diphosphate in the cytosol. PPKr (EC 2.7.4.1), encoded by G_PA14_69230 [HXW90_30170].

Vitamin B6 metabolism
- O2 + Pyridoxine => Hydrogen peroxide + Pyridoxal in the cytosol. Pyridoxine oxidase (EC 1.1.3.12, 1.4.3.5), encoded by G_PA14_50800 [HXW90_07320].

Pyridoxine Metabolism
- 2 Hydrogen peroxide + Pyridoxamine => 2 H2O + Ammonium + 0.5 O2 + Pyridoxal in the cytosol. Pyridoxal oxidase (EC 1.4.3.5), encoded by G_PA14_50800 [HXW90_07320].

Nucleotides
- ATP + H+ + Sulfate => Diphosphate + Adenosine 5'-phosphosulfate in the cytosol. Sulfate adenylyltransferase (EC 2.7.7.4, 2.7.1.25), encoded by G_PA14_57710 [HXW90_03920] and G_PA14_57720 [HXW90_03915].

Glycine, serine, alanine, and threonine metabolism
- L-Threonine => Acetaldehyde + Glycine in the cytosol. THRAi (EC 4.1.2.5), encoded by G_PA14_52610 [HXW90_24310] or G_PA14_71440 [HXW90_28950].

UREA CYCLE
- H2O + 2 H+ + Urea => 2 Ammonium + CO2 in the cytosol. Urease (EC 3.5.1.5), encoded by G_PA14_64350 [HXW90_02865] and G_PA14_64370 [HXW90_02850] and G_PA14_64390 [HXW90_02845] and G_PA14_64335 [HXW90_02870] and G_PA14_64650 [HXW90_02780] and G_PA14_64660 [HXW90_02775] and G_PA14_64670 [HXW90_02770] and G_PA14_64680 [HXW90_02765].

Benzoate degradation
- Coenzyme A + 3-Oxoadipyl-CoA => Succinyl-CoA + Acetyl-CoA in the cytosol. 3-oxoadipyl-CoA thiolase (EC 2.3.1.16, 2.3.1.174), encoded by G_PA14_02790 [HXW90_07495].

superoxide radicals degradation
- 2 H+ + 2 Superoxide anion => O2 + Hydrogen peroxide in the periplasm. Superoxide dismutase (EC 1.15.1.1), encoded by G_PA14_56780 [HXW90_24760] or G_PA14_58000 [HXW90_05015].

Cofactor biosynthesis: Vitamin B12
- H+ + Precorrin 8 => Hydrogenobyrinate in the cytosol. Precorrin-8X methylmutase (EC 5.4.99.61, 5.4.99.60), encoded by G_PA14_26500 [HXW90_02955].
- H2O + S-Adenosyl-L-methionine + Precorrin 5 => H+ + S-Adenosyl-L-homocysteine + Acetate + Precorrin 6A in the cytosol. Precorrin 5 <=> Precorrin 6X (EC 2.1.1.152), no gene assigned.

Sulfite metabolism
- Thiosulfate + HCN => H+ + Sulfite + Thiocyanate in the cytosol. Cyanide sulfurtransferase (EC 2.8.1.1, 2.8.1.2), encoded by G_PA14_07690 [HXW90_28600] or G_PA14_65480 [HXW90_02490] or G_PA14_47500 [HXW90_29575].

Alginate biosynthesis
- H2O + 2 Nicotinamide adenine dinucleotide + GDP-D-mannose => 3 H+ + 2 Nicotinamide adenine dinucleotide - reduced + GDP D mannuronate in the cytosol. GDP mannose 6 dehydrogenase (EC 1.1.1.132), encoded by G_PA14_18580 [HXW90_05545].

ROS Detoxification
- 2 Hydrogen peroxide => 2 H2O + O2 in the cytosol. Catalase (EC 1.11.1.21, 1.11.1.6), encoded by G_PA14_09150 [HXW90_28165] or G_PA14_61040 [HXW90_27385] or G_PA14_36810 [HXW90_00400].

Inositol Metabolism
- Nicotinamide adenine dinucleotide + Coenzyme A + Malonate semialdehyde => Nicotinamide adenine dinucleotide - reduced + CO2 + Acetyl-CoA in the cytosol. Methylmalonate-semialdehyde dehydrogenase (malonic semialdehyde) (EC 1.2.1.-, 1.2.1.18, 1.2.1.27), encoded by G_PA14_01600 [HXW90_03225].

Vitamin B12 and protoheme metabolism
- GTP + Adenosyl-cobinamide phosphate => H+ + Diphosphate + Adenosine-GDP-cobinamide in the cytosol. ACBIPGT_2 (EC 2.7.1.156, 2.7.7.62), encoded by G_PA14_47680 [HXW90_22870].

ubiquinol-9 biosynthesis (prokaryotic)
- H+ + Nonaprenyl-4-hydroxybenzoate <=> CO2 + 2-nonaprenylphenol in the cytosol. Phenylacrylic acid decarboxylase (EC 4.1.1.98), encoded by G_PA14_69150 [HXW90_30100] and G_PA14_11860 [HXW90_27830].

Synthesis and degradation of ketone bodies
- Nicotinamide adenine dinucleotide + (R)-3-Hydroxybutanoate <=> H+ + Nicotinamide adenine dinucleotide - reduced + Acetoacetate in the cytosol. (R)-3-Hydroxybutanoate:NAD+ oxidoreductase (EC 1.1.1.30), encoded by G_PA14_38590 [HXW90_17690].

C5-Branched dibasic acid metabolism
- Succinyl-CoA + Itaconate <=> Succinate + Itaconyl-CoA in the cytosol. Succinyl-CoA:citramalate CoA-transferase (EC 2.8.3.-, 2.8.3.22), encoded by G_PA14_52870 [HXW90_16620].
- L-Citramalyl-CoA <=> Pyruvate + Acetyl-CoA in the cytosol. (3S)-Citramalyl-CoA pyruvate-lyase (EC 4.1.3.25), encoded by G_PA14_52850 [HXW90_16615].

Biosynthesis of siderophore group nonribosomal peptides
- Isochorismate => Pyruvate + salicylate in the cytosol. rxn04454 (EC 4.2.99.21), encoded by G_PA14_09220 [HXW90_15260].

Cysteine and methionine metabolism
- H2O + N-Formyl-L-methionine <=> Formate + L-Methionine in the cytosol. N-Formyl-L-methionine amidohydrolase (EC 3.5.1.88), encoded by G_PA14_49870 [HXW90_24630].

Selenocompound metabolism
- ATP + H2O + Selenide <=> Phosphate + AMP + Selenophosphate in the cytosol. ATP:selenide, water phosphotransferase (EC 2.7.9.3), encoded by G_PA14_43280 [HXW90_11030].

Penicillin and cephalosporin biosynthesis
- H2O + Penam => H+ + Penicilloic acid in the cytosol. Penicillin hydrolase (EC 3.5.2.6), encoded by G_PA14_10790 [HXW90_16595].

aminophosphonate metabolism
- Pyruvate + 2-Aminoethylphosphonate => L-Alanine + Phosphonoacetaldehyde in the cytosol. 2 aminoethylphosphonate pyruvate transaminase (EC 2.6.1.37), encoded by G_PA14_47300 [HXW90_19290].
- H2O + Phosphonoacetaldehyde => Phosphate + Acetaldehyde in the cytosol. Phosphonoacetaldehyde hydrolase (EC 3.11.1.1), encoded by G_PA14_47280 [HXW90_19295].

Energy Production and Conversion
- 4 H+ + Pyruvate + Thiamine diphosphate => CO2 + Hydroxy ethyl Thiamin diphosphate in the cytosol. Acetolactate synthase (EC 2.2.1.6, 1.2.4.1), encoded by G_PA14_66290 [HXW90_02290].

Transport, periplasmatic
- Thiamin monophosphate [extracellular space] <=> Thiamin monophosphate [cytosol]. THMMPtex, no gene assigned.

Nicotinate and nicotinamide metabolism
- ATP + H+ + NMN <=> Nicotinamide adenine dinucleotide + Diphosphate in the cytosol. NMNATr (EC 2.7.7.18), encoded by G_PA14_12020 [HXW90_27770].

Cell Envelope Biosynthesis, O antigen Biosynthesis
- UDP-N-acetyl-D-glucosamine => H2O + UDP 2 acetamido 2 6 dideoxy D xylo 4 hexulose in the cytosol. UDP D GlcNAc 4 6 dehydratase, encoded by G_PA14_23470 [HXW90_09065].

Biotin metabolism
- ATP + H+ + Biotin => Diphosphate + Biotinyl 5 AMP in the cytosol. Biotin acetyl CoA carboxylase ligase (EC 6.2.1.11, 6.3.4.10, 6.3.4.11, 6.3.4.15, 6.3.4.9), encoded by G_PA14_08620 [HXW90_28405].

Cell Envelope Biosynthesis, Lipid A Biosynthesis
- (R)-3-Hydroxydecanoyl-[acyl-carrier protein] + UDP-N-acetyl-D-glucosamine <=> Acyl carrier protein + PA_u3aga in the cytosol. UDP N acetylglucosamine acyltransferase  hydroxydecanoyl (EC 2.3.1.129), encoded by G_PA14_25670 [HXW90_24020] and G_PA14_17210 [HXW90_07120].

Heavy Metal Tolerance
- H+ [periplasm] + Arsenite [cytosol] => H+ [cytosol] + Arsenite [periplasm]. Arsenite transporter via proton antiport  periplasm, encoded by G_PA14_35110 [HXW90_16030].

Aromatic Compounds Degradation, Homogentisate pathway
- O2 + L-Phenylalanine + Tetrahydromonapterin => H2O + L-Tyrosine + Dihydromonapterin in the cytosol. L Phenylalanine tetrahydrobiopterinoxygen oxidoreductase  Tetrahydromonapterin (EC 1.14.16.1, 4.2.1.96), encoded by G_PA14_52990 [HXW90_22740] and G_PA14_53000 [HXW90_22745].

Aromatic Acid Breakdown
- H2O + Nicotinamide adenine dinucleotide + 4-Hydroxyphenylacetaldehyde => 2 H+ + Nicotinamide adenine dinucleotide - reduced + 4-Hydroxyphenylacetate in the cytosol. Aldehyde dehydrogenase  4 hydroxyphenylacetaldehyde  NAD (EC 1.2.1.53), no gene assigned.

Starch and sucrose metabolism
- H2O + CELB => 2 D-Glucose in the cytosol. 1,4-beta-D-Glucan glucohydrolase (EC 3.2.1.21), encoded by G_PA14_42230 [HXW90_07630].

Redox Metabolism
- H2O + Nicotinamide adenine dinucleotide + Formaldehyde => 2 H+ + Nicotinamide adenine dinucleotide - reduced + Formate in the cytosol. Aldehyde dehydrogenase  formaldehyde  NAD (EC 1.2.1.46), encoded by G_PA14_71560 [HXW90_28910].

Amino sugar and nucleotide sugar metabolism
- UDP-N-acetyl-D-glucosamine <=> UDP-N-acetyl-D-galactosamine in the cytosol. UDP-N-acetyl-D-glucosamine 4-epimerase (EC 5.1.3.2, 5.1.3.7), encoded by G_PA14_23470 [HXW90_09065].

Vitamins & Cofactor Biosynthesis
- H2O + Acyl carrier protein => H+ + Pantetheine 4'-phosphate + Apoprotein in the cytosol. [acyl-carrier-protein] phosphodiesterase (EC 3.1.4.14), encoded by G_PA14_56600 [HXW90_07595].

Aromatic Compounds Degradation, Toluene Pathway
- O2 + H+ + Nicotinamide adenine dinucleotide - reduced + Toluene => H2O + Nicotinamide adenine dinucleotide + Benzyl alcohol in the cytosol. Toluene monooxygenase  pWW0 (EC 1.14.13, 1.14.13.), encoded by pWW0_130 and pWW0_129.